Base excision repair - Limnohabitans sp. INBF002
KEGG pathway limi03410
Organism: Limnohabitans sp. INBF002 (Prokaryotes > Bacteria > Betaproteobacteria > Limnohabitans)
Derived from the reference map by orthology, which does not show that the pathway is active here.
Only part of this genome's gene assignments is listed here.
Class: Genetic Information Processing > Replication and repair

Genes
* xth-1 (LINBF2_01050): exodeoxyribonuclease III [K01142; EC 3.1.11.2]
* xth-2 (LINBF2_17110): exodeoxyribonuclease III [K01142; EC 3.1.11.2]
* ligA (LINBF2_12860): DNA ligase (NAD+) [K01972; EC 6.5.1.2]
* polA (LINBF2_17920): DNA polymerase I [K02335; EC 2.7.7.7]
* mutY (LINBF2_18670): A/G-specific adenine glycosylase [K03575; EC 3.2.2.31]
* ung (LINBF2_23590): uracil-DNA glycosylase [K03648; EC 3.2.2.27]
* recJ (LINBF2_20980): single-stranded-DNA-specific exonuclease [K07462; EC 3.1.-.-]
* nth (LINBF2_08510): endonuclease III [K10773; EC 3.2.2.-, 4.2.99.18]
